One subsystem of CP053697 (sDiegoMart/coralme), a genome-scale metabolic model of an organism or community that the file does not name: 9 reactions and 7 genes.
The model file names no subsystems; reactions are grouped by the subsystem or pathway that their identifiers have in BiGG, VMH, KEGG or MetaCyc, so a group may be only a fragment of its pathway.

1. 2-oxoisovalerate dehydrogenase (acylating; 4-methyl-2-oxopentaoate), EC 1.2.1.-, 1.2.1.25, 1.2.4.4, 1.8.1.4, 2.3.1.168
   NAD+ + CoA + 4-Methyl-2-oxopentanoate => NADH + CO2 + Isovaleryl-CoA  (cytosol)
   Genes: G_PA14_35530 and G_PA14_35520 and G_PA14_35500 and G_PA14_35490

2. 2-oxoisovalerate dehydrogenase (acylating; 3-methyl-2-oxobutanoate), EC 1.2.1.25, 1.2.4.4, 1.8.1.4, 2.3.1.168
   NAD+ + CoA + 3-Methyl-2-oxobutanoate => NADH + CO2 + Isobutyryl-CoA  (cytosol)
   Genes: G_PA14_35530 and G_PA14_35520 and G_PA14_35500 and G_PA14_35490

3. 2-oxoisovalerate dehydrogenase (acylating; 3-methyl-2-oxopentanoate), EC 1.2.1.-, 1.2.1.25, 1.2.4.4, 1.8.1.4, 2.3.1.168
   NAD+ + CoA + (S)-3-Methyl-2-oxopentanoate => NADH + CO2 + 2-Methylbutanoyl-CoA  (cytosol)
   Genes: G_PA14_35530 and G_PA14_35520 and G_PA14_35500 and G_PA14_35490

4. 2 Methylprop 2 enoyl CoA  2 Methylbut 2 enoyl CoA, EC 4.2.1.17
   H2O + Trans-2-Methylbut-2-enoyl-CoA <=> (S)-3-Hydroxy-2-methylbutyryl-CoA  (cytosol)

5. 3 hydroxyacyl CoA dehydrogenase  2 Methylacetoacetyl CoA, EC 1.1.1.178, 1.1.1.35
   NAD+ + (S)-3-Hydroxy-2-methylbutyryl-CoA <=> H+ + NADH + 2-Methyl-3-acetoacetyl-CoA  (cytosol)

6. 2-Methylacetyl-CoA thiolase, EC 2.3.1.16, 2.3.1.9
   CoA + 2-Methyl-3-acetoacetyl-CoA => Acetyl-CoA + Propanoyl-CoA  (cytosol)

7. Methylcrotonoyl-CoA carboxylase, EC 6.4.1.4
   ATP + Bicarbonate + 3-Methylbut-2-enoyl-CoA => ADP + Phosphate + H+ + 3-Methylglutaconyl-CoA  (cytosol)
   Genes: G_PA14_38460 and G_PA14_38480

8. Methylglutaconyl-CoA hydratase, EC 4.2.1.18
   H2O + 3-Methylglutaconyl-CoA => Hydroxymethylglutaryl CoA  (cytosol)
   Genes: G_PA14_38470

9. 3-hydroxyacyl-CoA dehydratase (3-hydroxyisobutyryl-CoA) (mitochondria), EC 4.2.1.17
   H2O + 2-Methylprop-2-enoyl-CoA => (S)-3-Hydroxyisobutyryl-CoA  (cytosol)

Genes: G_PA14_35530, G_PA14_35520, G_PA14_35500, G_PA14_35490, G_PA14_38470, G_PA14_38460, G_PA14_38480

Subsystem: Valine, leucine and isoleucine degradation